Biosynthesis of nucleotide sugars - Pseudomonas sp. KU43P
KEGG pathway pskp01250
Organism: Pseudomonas sp. KU43P (Prokaryotes > Bacteria > other Gammaproteobacteria > Pseudomonas)
Projected from a reference pathway through KEGG orthologs, so not all of it need apply to this organism.
Only part of this genome's gene assignments is listed here.
Class: Pathway map

[UDP-MurNAc biosynthesis, Fru-6P => UDP-MurNAc (module M00995, complete in this genome)]
1. D-Fructose 6-phosphate => D-Glucosamine 6-phosphate. L-Glutamine + D-Fructose 6-phosphate <=> L-Glutamate + D-Glucosamine 6-phosphate (R00768, EC 2.6.1.16). Catalysed by glutamine---fructose-6-phosphate transaminase (isomerizing): glmS (KU43P_52760).
2. D-Glucosamine 6-phosphate => alpha-D-Glucosamine 1-phosphate. alpha-D-Glucosamine 1-phosphate <=> D-Glucosamine 6-phosphate (R02060, EC 5.4.2.10). Catalysed by phosphoglucosamine mutase: glmM (KU43P_46330).
3. alpha-D-Glucosamine 1-phosphate => N-Acetyl-alpha-D-glucosamine 1-phosphate. Acetyl-CoA + alpha-D-Glucosamine 1-phosphate <=> CoA + N-Acetyl-alpha-D-glucosamine 1-phosphate (R05332, EC 2.3.1.157). Catalysed by bifunctional UDP-N-acetylglucosamine pyrophosphorylase / glucosamine-1-phosphate N-acetyltransferase: glmU (KU43P_52780).
4. N-Acetyl-alpha-D-glucosamine 1-phosphate => UDP-N-acetyl-alpha-D-glucosamine. UTP + N-Acetyl-alpha-D-glucosamine 1-phosphate <=> Diphosphate + UDP-N-acetyl-alpha-D-glucosamine (R00416, EC 2.7.7.23). Catalysed by bifunctional UDP-N-acetylglucosamine pyrophosphorylase / glucosamine-1-phosphate N-acetyltransferase: glmU.
5. UDP-N-acetyl-alpha-D-glucosamine => UDP-N-acetyl-3-(1-carboxyvinyl)-D-glucosamine. Phosphoenolpyruvate + UDP-N-acetyl-alpha-D-glucosamine <=> UDP-N-acetyl-3-(1-carboxyvinyl)-D-glucosamine + Orthophosphate (R00660, EC 2.5.1.7). Catalysed by UDP-N-acetylglucosamine 1-carboxyvinyltransferase: murA (KU43P_09960).
6. UDP-N-acetyl-3-(1-carboxyvinyl)-D-glucosamine => UDP-N-acetylmuramate. UDP-N-acetylmuramate + NAD+ <=> UDP-N-acetyl-3-(1-carboxyvinyl)-D-glucosamine + NADH + H+ (R03191, EC 1.3.1.98). Catalysed by UDP-N-acetylmuramate dehydrogenase: murB (KU43P_38630). Alternatively: UDP-N-acetylmuramate + NADP+ <=> UDP-N-acetyl-3-(1-carboxyvinyl)-D-glucosamine + NADPH + H+ (R03192, EC 1.3.1.98). Catalysed by UDP-N-acetylmuramate dehydrogenase: murB.

[ADP-LDmanHep biosynthesis, sedoheptulose-7P => ADP-LDmanHep (module M00064, complete in this genome)]
1. Sedoheptulose 7-phosphate <=> D-glycero-beta-D-manno-Heptose 7-phosphate (R05645, EC 5.3.1.28). Catalysed by D-sedoheptulose 7-phosphate isomerase: gmhA (KU43P_44150).
2. D-glycero-beta-D-manno-Heptose 7-phosphate => D-glycero-beta-D-manno-Heptose 1,7-bisphosphate. ATP + D-glycero-beta-D-manno-Heptose 7-phosphate <=> ADP + D-glycero-beta-D-manno-Heptose 1,7-bisphosphate (R05646, EC 2.7.1.167). Catalysed by D-beta-D-heptose 7-phosphate kinase / D-beta-D-heptose 1-phosphate adenosyltransferase: hldE (KU43P_04770).
3. D-glycero-beta-D-manno-Heptose 1,7-bisphosphate => D-glycero-beta-D-manno-Heptose 1-phosphate. Reaction R05647.
4. D-glycero-beta-D-manno-Heptose 1-phosphate => ADP-D-glycero-beta-D-manno-heptose. ATP + D-glycero-beta-D-manno-Heptose 1-phosphate <=> Diphosphate + ADP-D-glycero-beta-D-manno-heptose (R05644, EC 2.7.7.70). Catalysed by D-beta-D-heptose 7-phosphate kinase / D-beta-D-heptose 1-phosphate adenosyltransferase: hldE.
5. ADP-D-glycero-beta-D-manno-heptose <=> ADP-L-glycero-beta-D-manno-heptose (R05176, EC 5.1.3.20). Catalysed by ADP-L-glycero-D-manno-heptose 6-epimerase: hldD (KU43P_25860).

[UDP-ManNAc3NAcA biosynthesis, UDP-GlcNAc => UDP-ManNAc3NAcA (module M01035, complete in this genome)]
1. UDP-N-acetyl-alpha-D-glucosamine => UDP-N-acetyl-2-amino-2-deoxy-D-glucuronate. UDP-N-acetyl-alpha-D-glucosamine + 2 NAD+ + H2O <=> UDP-N-acetyl-2-amino-2-deoxy-D-glucuronate + 2 NADH + 2 H+ (R00421, EC 1.1.1.136). Catalysed by UDP-N-acetyl-D-glucosamine dehydrogenase: wbpA (KU43P_39610).
2. UDP-N-acetyl-2-amino-2-deoxy-D-glucuronate => UDP-2-acetamido-2-deoxy-alpha-D-ribo-hex-3-uluronate. UDP-N-acetyl-2-amino-2-deoxy-D-glucuronate + NAD+ <=> UDP-2-acetamido-2-deoxy-alpha-D-ribo-hex-3-uluronate + NADH + H+ (R10140, EC 1.1.1.335). Catalysed by UDP-N-acetyl-2-amino-2-deoxyglucuronate dehydrogenase: wbpB (KU43P_39600).
3. UDP-2-acetamido-2-deoxy-alpha-D-ribo-hex-3-uluronate => UDP-2-acetamido-3-amino-2,3-dideoxy-alpha-D-glucuronate. UDP-2-acetamido-2-deoxy-alpha-D-ribo-hex-3-uluronate + L-Glutamate <=> UDP-2-acetamido-3-amino-2,3-dideoxy-alpha-D-glucuronate + 2-Oxoglutarate (R10141, EC 2.6.1.98). Catalysed by UDP-2-acetamido-2-deoxy-ribo-hexuluronate aminotransferase: wbpE (KU43P_39570).
4. UDP-2-acetamido-3-amino-2,3-dideoxy-alpha-D-glucuronate => UDP-2,3-diacetamido-2,3-dideoxy-alpha-D-glucuronate. Reaction R10100.
5. UDP-2,3-diacetamido-2,3-dideoxy-alpha-D-glucuronate <=> UDP-2,3-diacetamido-2,3-dideoxy-alpha-D-mannuronate (R09600, EC 5.1.3.23). Catalysed by UDP-GlcNAc3NAcA epimerase: wbpI (KU43P_39500).

[CMP-KDO biosynthesis, ribulose-5P => CMP-KDO (module M00063, complete in this genome)]
1. D-Ribulose 5-phosphate => D-Arabinose 5-phosphate. Reaction R01530.
2. D-Arabinose 5-phosphate => 3-Deoxy-D-manno-octulosonate 8-phosphate. 3-Deoxy-D-manno-octulosonate 8-phosphate + Orthophosphate <=> Phosphoenolpyruvate + D-Arabinose 5-phosphate + H2O (R03254, EC 2.5.1.55). Catalysed by 2-dehydro-3-deoxyphosphooctonate aldolase (KDO 8-P synthase): kdsA (KU43P_39370).
3. 3-Deoxy-D-manno-octulosonate 8-phosphate => 3-Deoxy-D-manno-octulosonate. 3-Deoxy-D-manno-octulosonate 8-phosphate + H2O <=> 3-Deoxy-D-manno-octulosonate + Orthophosphate (R03350, EC 3.1.3.45). Catalysed by 3-deoxy-D-manno-octulosonate 8-phosphate phosphatase (KDO 8-P phosphatase): KU43P_09880.
4. 3-Deoxy-D-manno-octulosonate => CMP-3-deoxy-D-manno-octulosonate. CTP + 3-Deoxy-D-manno-octulosonate <=> Diphosphate + CMP-3-deoxy-D-manno-octulosonate (R03351, EC 2.7.7.38). Catalysed by 3-deoxy-manno-octulosonate cytidylyltransferase (CMP-KDO synthetase): kdsB (KU43P_38650).

[dTDP-L-Rha biosynthesis, Glc-1P => dTDP-L-Rha (module M00793, complete in this genome)]
1. D-Glucose 1-phosphate => dTDP-glucose. dTTP + D-Glucose 1-phosphate <=> Diphosphate + dTDP-glucose (R02328, EC 2.7.7.24). Catalysed by glucose-1-phosphate thymidylyltransferase: rmlA (KU43P_39410).
2. dTDP-glucose => dTDP-4-oxo-6-deoxy-D-glucose. dTDP-glucose <=> dTDP-4-oxo-6-deoxy-D-glucose + H2O (R06513, EC 4.2.1.46). Catalysed by dTDP-glucose 4,6-dehydratase: rmlB (KU43P_39420).
3. dTDP-4-oxo-6-deoxy-D-glucose <=> dTDP-4-dehydro-beta-L-rhamnose (R06514, EC 5.1.3.13). Catalysed by dTDP-4-dehydrorhamnose 3,5-epimerase: rfbC-2 (KU43P_50190).
4. dTDP-4-dehydro-beta-L-rhamnose => dTDP-L-rhamnose. Reaction R02777.

[UDP-Glc biosynthesis, Glc => UDP-Glc (module M00549, complete in this genome)]
1. alpha-D-Glucose => alpha-D-Glucose 6-phosphate. ATP + alpha-D-Glucose <=> ADP + alpha-D-Glucose 6-phosphate (R01786, EC 2.7.1.2). Catalysed by glucokinase: glk (KU43P_10370).
2. alpha-D-Glucose 6-phosphate => D-Glucose 1-phosphate. Reaction R00959.
3. D-Glucose 1-phosphate => UDP-glucose. UTP + D-Glucose 1-phosphate <=> Diphosphate + UDP-glucose (R00289, EC 2.7.7.9). Catalysed by UTP--glucose-1-phosphate uridylyltransferase: galU (KU43P_33360).

[GDP-Man biosynthesis, Fru-6P => GDP-Man (module M01000, complete in this genome)]
1. D-Fructose 6-phosphate <=> D-Mannose 6-phosphate. D-Mannose 6-phosphate <=> D-Fructose 6-phosphate (R00772, EC 5.3.1.8). Catalysed by mannose-1-phosphate guanylyltransferase / mannose-6-phosphate isomerase: KU43P_37270.
2. D-Mannose 6-phosphate => D-Mannose 1-phosphate. Reaction R01818.
3. D-Mannose 1-phosphate => GDP-mannose. GTP + D-Mannose 1-phosphate <=> Diphosphate + GDP-mannose (R00885, EC 2.7.7.13). Catalysed by mannose-1-phosphate guanylyltransferase / mannose-6-phosphate isomerase: KU43P_37270.

[CDP-Abe biosynthesis, Glc-1P => CDP-Abe (module M01030, partly present)]
1. D-Glucose 1-phosphate => CDP-glucose. CTP + D-Glucose 1-phosphate <=> Diphosphate + CDP-glucose (R00956, EC 2.7.7.33). Catalysed by glucose-1-phosphate cytidylyltransferase: rfbF (KU43P_15400).
2. CDP-glucose => CDP-4-dehydro-6-deoxy-D-glucose. CDP-glucose <=> CDP-4-dehydro-6-deoxy-D-glucose + H2O (R02426, EC 4.2.1.45). Catalysed by CDP-glucose 4,6-dehydratase: rfbG (KU43P_15410).
3. CDP-4-dehydro-6-deoxy-D-glucose => CDP-4-dehydro-3,6-dideoxy-D-glucose. CDP-4-dehydro-3,6-dideoxy-D-glucose + NAD+ + H2O <=> CDP-4-dehydro-6-deoxy-D-glucose + NADH + H+ (R03391, EC 1.17.1.1). Catalysed by CDP-4-dehydro-6-deoxyglucose reductase, E1: rfbH (KU43P_15420). Alternatively: CDP-4-dehydro-3,6-dideoxy-D-glucose + NADP+ + H2O <=> CDP-4-dehydro-6-deoxy-D-glucose + NADPH + H+ (R03392, EC 1.17.1.1). Catalysed by CDP-4-dehydro-6-deoxyglucose reductase, E1: rfbH.
4. CDP-4-dehydro-3,6-dideoxy-D-glucose => CDP-abequose. Reaction R08711.

[GDP-DDmanHep biosynthesis, sedoheptulose-7P => GDP-DDmanHep (module M01028, partly present)]
1. Sedoheptulose 7-phosphate <=> D-glycero-alpha-D-manno-Heptose 7-phosphate (R09769, EC 5.3.1.28). Catalysed by D-sedoheptulose 7-phosphate isomerase: gmhA.
2. D-glycero-alpha-D-manno-Heptose 7-phosphate => D-glycero-alpha-D-manno-Heptose 1,7-bisphosphate. Reaction R09770.
3. D-glycero-alpha-D-manno-Heptose 1,7-bisphosphate => D-glycero-alpha-D-manno-Heptose 1-phosphate. Reaction R09771.
4. D-glycero-alpha-D-manno-Heptose 1-phosphate => GDP-D-glycero-alpha-D-manno-heptose. D-glycero-alpha-D-manno-Heptose 1-phosphate + GTP <=> GDP-D-glycero-alpha-D-manno-heptose + Diphosphate (R09772, EC 2.7.7.71). Catalysed by D-glycero-alpha-D-manno-heptose 1-phosphate guanylyltransferase: hddC (KU43P_15430).

[Further reactions]
- 1,6-Anhydro-N-acetyl-beta-muramate => N-Acetylmuramic acid 6-phosphate. ATP + 1,6-Anhydro-N-acetyl-beta-muramate + H2O <=> ADP + N-Acetylmuramic acid 6-phosphate (R12755, EC 2.7.1.170). Catalysed by anhydro-N-acetylmuramic acid kinase: anmK (KU43P_48510).
- UDP-2,3-diacetamido-2,3-dideoxy-alpha-D-mannuronate <=> UDP-2,3-dideoxy-2-acetamido-3-acetamidino-alpha-D-mannuronic acid (R12586). Catalysed by aminotransferase: wbpG (KU43P_39520).
- alpha-D-Glucose 6-phosphate <=> D-Fructose 6-phosphate (R13199, EC 5.3.1.9). Catalysed by glucose-6-phosphate isomerase: pgi (KU43P_46170).

[Modules complete in this genome]
- CMP-KDO biosynthesis, ribulose-5P => CMP-KDO (M00063)
- ADP-LDmanHep biosynthesis, sedoheptulose-7P => ADP-LDmanHep (M00064)
- UDP-Glc biosynthesis, Glc => UDP-Glc (M00549)
- dTDP-L-Rha biosynthesis, Glc-1P => dTDP-L-Rha (M00793)
- UDP-GlcNAc biosynthesis, prokaryotes, Fru-6P => UDP-GlcNAc (M00909)
- UDP-MurNAc biosynthesis, Fru-6P => UDP-MurNAc (M00995)
- UDP-ManNAc3NAcA biosynthesis, UDP-GlcNAc => UDP-ManNAc3NAcA (M01035)
- UDP-MurNAc biosynthesis, anhMurNAc => UDP-MurNAc (M00996)
- GDP-Man biosynthesis, Fru-6P => GDP-Man (M01000)
